One subsystem of AGORA2 Faecalibacterium prausnitzii L2 6, a genome-scale metabolic model of Faecalibacterium prausnitzii L2 6, version 2.01: 10 reactions and 10 genes.

- ATP + NAD+ → ADP + H+ + NADP+ in the cytosol. NAD Kinase (EC 2.7.1.23), encoded by 718252.3.peg.2079.
- dTTP + NAD+ → dTDP + H+ + NADP+ in the cytosol. NAD kinase (dTTP) (EC 2.7.1.23), encoded by 718252.3.peg.2079.
- phosphate + N-Ribosylnicotinamide ⇌ H+ + Nicotinamide + alpha-D-Ribose 1-phosphate in the cytosol. Purine-Nucleoside Phosphorylase (EC 2.4.2.-, 2.4.2.1), encoded by 718252.3.peg.1596 or 718252.3.peg.1605 or 718252.3.peg.2324.
- H+ + Nicotinate + alpha-D-Ribose 1-phosphate ⇌ Nicotinate D-ribonucleoside + phosphate in the cytosol. nucleotide phosphatase (EC 2.4.2.1), encoded by 718252.3.peg.1596 or 718252.3.peg.1605 or 718252.3.peg.2324.
- ATP + Deamino-NAD+ + Ammonium → AMP + H+ + NAD+ + Diphosphate in the cytosol. NAD synthase (nh3) (EC 6.3.1.5, 6.3.5.1), encoded by 718252.3.2321.peg.
- ATP + Deamino-NAD+ + L-glutamine + H2O → AMP + L-glutamate + H+ + NAD+ + Diphosphate in the cytosol. NAD Synthase (Glutamine-Hydrolysing) (EC 6.3.5.1), encoded by 718252.3.peg.2321.
- H+ + Nicotinate + 5-Phospho-alpha-D-ribose 1-diphosphate → Nicotinate D-ribonucleotide + Diphosphate in the cytosol. NAPRTase (EC 2.4.2.11), encoded by 718252.3.peg.2100.
- ATP + H+ + Nicotinate D-ribonucleotide → Deamino-NAD+ + Diphosphate in the cytosol. Nicotinate-Nucleotide Adenylyltransferase (EC 2.7.7.1, 2.7.7.18), encoded by 718252.3.524.peg.
- 5,6-Dimethylbenzimidazole + Nicotinate D-ribonucleotide → N1-(5-Phospho-alpha-D-ribosyl)-5,6-dimethylbenzimidazole + H+ + Nicotinate in the cytosol. Nicotinate-nucleotide dimethylbenzimidazole phosphoribosyltransferase (EC 2.4.2.21), encoded by 718252.3.peg.1494.
- H2O + Nicotinate D-ribonucleotide → Nicotinate D-ribonucleoside + phosphate in the cytosol. Nicotinate D-Ribonucleotide Phosphohydrolase (EC 3.1.3.-, 3.1.3.5), encoded by 718252.3.peg.1715.

Genes: 718252.3.peg.2079, 718252.3.2321.peg, 718252.3.peg.2321, 718252.3.peg.2100, 718252.3.524.peg, 718252.3.peg.1494, 718252.3.peg.1596, 718252.3.peg.1605, 718252.3.peg.2324, 718252.3.peg.1715

Subsystem: NAD metabolism